Novobiocin biosynthesis in Acidovorax avenae (strain ATCC 19860 / DSM 7227 / JCM 20985 / NCPPB 1011)
Subsystem of Path2Models BMID000000141860, a genome-scale metabolic model of Acidovorax avenae (strain ATCC 19860 / DSM 7227 / JCM 20985 / NCPPB 1011). It holds 2 reactions and 4 genes.
The model assigns no subsystems; reactions are grouped by the KEGG pathway of their KEGG reaction, so a group may be only a fragment of its pathway. Arrows are two-way because the pipeline did not curate directions.

1. L-tyrosine:2-oxoglutarate aminotransferase (MNXR32524_i), EC 2.6.1.1, 2.6.1.5, 2.6.1.57, 2.6.1.9
   2-oxoglutarate + L-tyrosine zwitterion <-> 3-(4-hydroxyphenyl)pyruvate + L-glutamate  (intracellular)
   Genes: hisC or ACAV_RS07815 or ACAV_RS13760

2. Prephenate:NAD+ oxidoreductase(decarboxylating) (MNXR4402_i), EC 1.3.1.12, 1.3.1.43, 1.3.1.52
   prephenate + NAD(+) <-> NADH(2-) + CO(2) + 3-(4-hydroxyphenyl)pyruvate  (intracellular)
   Genes: ACAV_RS09755